AGORA2 Enterococcus faecalis B1441: Plant polysaccharide degradation
Organism: Enterococcus faecalis B1441
3 reactions.

- 2 H2O + Kestose (2 fru, 1 glc inulin-type fructo-oligosaccharide) -> 2 D-Fructose + D-glucose in the extracellular space. Beta-2-1 fructan degradation, extracellular (EC 3.2.1.65), no gene assigned.
- 4 H2O + Kestopentaose (4 fru, 1 glc inulin-type fructo-oligosaccharide) -> 4 D-Fructose + D-glucose in the extracellular space. Beta-2-1 fructan degradation, extracellular (EC 3.2.1.65), no gene assigned.
- 3 H2O + Kestotetraose (3 fru, 1 glc inulin-type fructo-oligosaccharide) -> 3 D-Fructose + D-glucose in the extracellular space. Beta-2-1 fructan degradation, extracellular (EC 3.2.1.65), no gene assigned.